One subsystem of Lactobacillus rhamnosus strain Lrh9 (Tjmoutinho/Lactobacillus), a genome-scale metabolic model of Lacticaseibacillus rhamnosus: 9 reactions and 11 genes.
The model file names no subsystems; reactions are grouped by the subsystem or pathway that their identifiers have in BiGG, VMH, KEGG or MetaCyc, so a group may be only a fragment of its pathway.

- ATP + Mevalonic acid <=> ADP + H+ + 5-phosphomevalonate in the cytosol. ATP:(R)-mevalonate 5-phosphotransferase (EC 2.7.1.36), encoded by 47715_._150_._peg_._1181 or 47715_._150_._peg_._2915.
- ATP + H+ + 5-phosphomevalonate <=> ADP + 5-diphosphomevalonate in the cytosol. ATP:(R)-5-phosphomevalonate phosphotransferase (EC 2.7.4.2), encoded by 47715_._150_._peg_._6.
- ATP + 5-diphosphomevalonate => ADP + Phosphate + CO2 + Isopentenyldiphosphate in the cytosol. ATP:(R)-5-diphosphomevalonate carboxy-lyase (adding ATP; isopentenyl-diphosphate-forming) (EC 4.1.1.33), encoded by 47715_._150_._peg_._1182.
- Isopentenyldiphosphate + Farnesyldiphosphate => PPi + H+ + Geranylgeranyl diphosphate in the cytosol. trans,trans-Farnesyl-diphosphate:isopentenyl-diphosphate farnesyltranstransferase (EC 2.5.1.29), encoded by (47715_._150_._peg_._1665 or 47715_._150_._peg_._2393) or 47715_._150_._peg_._1666.
- Isopentenyldiphosphate <=> DMAPP in the cytosol. Isopentenyl-diphosphate delta3-delta2-isomerase (EC 5.3.3.2), encoded by 47715_._150_._peg_._1183.
- Isopentenyldiphosphate + DMAPP => PPi + H+ + Geranyldiphosphate in the cytosol. Dimethylallyl-diphosphate:isopentenyl-diphosphate (EC 2.5.1.1), encoded by 47715_._150_._peg_._1050.
- Isopentenyldiphosphate + Geranyldiphosphate => PPi + H+ + Farnesyldiphosphate in the cytosol. Geranyl-diphosphate:isopentenyl-diphosphate geranyltrans-transferase (EC 2.5.1.10), encoded by 47715_._150_._peg_._1050 or 47715_._150_._peg_._1050.
- 8 Isopentenyldiphosphate + Farnesyldiphosphate <=> 8 PPi + 8 H+ + Bactoprenyl diphosphate in the cytosol. Undecaprenyl diphosphate synthase (EC 2.5.1.31), encoded by 47715_._150_._peg_._1841.
- 2 NAD + CoA + Mevalonic acid <=> 2 NADH + 2 H+ + HMG-CoA in the cytosol. (R)-Mevalonate:NAD+ oxidoreductase (CoA-acetylating) (EC 1.1.1.88), encoded by 47715_._150_._peg_._1098.

Genes: 47715_._150_._peg_._1665, 47715_._150_._peg_._2393, 47715_._150_._peg_._1666, 47715_._150_._peg_._1183, 47715_._150_._peg_._1182, 47715_._150_._peg_._1181, 47715_._150_._peg_._2915, 47715_._150_._peg_._1098, 47715_._150_._peg_._1050, 47715_._150_._peg_._6, 47715_._150_._peg_._1841

Subsystem: Terpenoid backbone biosynthesis